Cardiolipin Biosynthesis CL(a-13:0/a-15:0/i-22:0/i-22:0) (SMP0044269, PW045173)

Organism: Homo sapiens
Category: Disease

Description:
Cardiolipin (CL) is an important component of the inner mitochondrial membrane where it constitutes about 20% of the total lipid composition. It is essential for the optimal function of numerous enzymes that are involved in mitochondrial energy metabolism. (Wikipedia) Cardiolipin biosynthesis occurs mainly in the mitochondria, but there also exists an alternative synthesis route for CDP-diacylglycerol that takes place in the endoplasmic reticulum. This second route may supplement this pathway. All membrane-localized enzymes are coloured dark green in the image. First, dihydroxyacetone phosphate (or glycerone phosphate) from glycolysis is used by the cytosolic enzyme glycerol-3-phosphate dehydrogenase [NAD(+)] to synthesize sn-glycerol 3-phosphate. Second, the mitochondrial outer membrane enzyme glycerol-3-phosphate acyltransferase esterifies an acyl-group to the sn-1 position of sn-glycerol 3-phosphate to form 1-acyl-sn-glycerol 3-phosphate (lysophosphatidic acid or LPA). Third, the enzyme 1-acyl-sn-glycerol-3-phosphate acyltransferase converts LPA into phosphatidic acid (PA or 1,2-diacyl-sn-glycerol 3-phosphate) by esterifying an acyl-group to the sn-2 position of the glycerol backbone. PA is then transferred to the inner mitochondrial membrane to continue cardiolipin synthesis. Fourth, magnesium-dependent phosphatidate cytidylyltransferase catalyzes the conversion of PA into CDP-diacylglycerol. Fifth, CDP-diacylglycerol--glycerol-3-phosphate 3-phosphatidyltransferase synthesizes phosphatidylglycerophosphate (PGP). Sixth, phosphatidylglycerophosphatase and protein-tyrosine phosphatase dephosphorylates PGP to form phosphatidylglycerol (PG). Last, cardiolipin synthase catalyzes the synthesis of cardiolipin by transferring a phosphatidyl group from a second CDP-diacylglycerol to PG. It requires a divalent metal cation cofactor. Newly synthesized cardiolipins undergo remodeling, a process carried out by the enzyme tafazzin. A mutated tafazzin gene disrupts this post-synthetic remodeling and causes Barth syndrome (BTHS), an X-linked human disease (PMID: 16973164). BTHS patients seem to lack acyl specificity and consequently, many potential cardiolipin species can exist (PMID: 16226238).

Steps:
1. NADH + Dihydroxyacetone phosphate + Hydrogen Ion => NAD + Glycerol 3-phosphate; enzyme: Glycerol-3-phosphate dehydrogenase [NAD(+)], cytoplasmic (GPD1)
2. Anteisotridecanoyl-CoA + Glycerol 3-phosphate => Coenzyme A + LPA(a-13:0/0:0); enzyme: Glycerol-3-phosphate acyltransferase 1, mitochondrial (GPAM)
3. Anteisopentadecanoyl-CoA + LPA(a-13:0/0:0) => Coenzyme A + PA(a-13:0/a-15:0); enzyme: 1-acyl-sn-glycerol-3-phosphate acyltransferase epsilon (AGPAT5)
4. Cytidine triphosphate + PA(a-13:0/a-15:0) => CDP-DG(a-13:0/a-15:0) + Pyrophosphate; enzyme: Phosphatidate cytidylyltransferase 2 (CDS2); EC 2.7.7.41
5. CDP-DG(a-13:0/a-15:0) + Glycerol 3-phosphate => Cytidine monophosphate + PGP(a-13:0/a-15:0); enzyme: CDP-diacylglycerol--glycerol-3-phosphate 3-phosphatidyltransferase, mitochondrial (PGS1); EC 2.7.8.5
6. Water + PGP(a-13:0/a-15:0) => PG(a-13:0/a-15:0) + Phosphate; enzyme: Phosphatidylglycerophosphatase and protein-tyrosine phosphatase 1 (PTPMT1)
7. PG(a-13:0/a-15:0) + CDP-DG(i-22:0/i-22:0) => Cytidine monophosphate + CL(a-13:0/a-15:0/i-22:0/i-22:0); enzyme: Cardiolipin synthase (CRLS1)

Linked pathways:
Glycolysis via Dihydroxyacetone phosphate

Proteins:
Phosphatidate cytidylyltransferase 2 (CDS2, O95674); Cardiolipin synthase (CRLS1, Q9UJA2); CDP-diacylglycerol--glycerol-3-phosphate 3-phosphatidyltransferase, mitochondrial (PGS1, Q32NB8); Glycerol-3-phosphate acyltransferase 1, mitochondrial (GPAM, Q9HCL2); Glycerol-3-phosphate dehydrogenase [NAD(+)], cytoplasmic (GPD1, P21695); Phosphatidylglycerophosphatase and protein-tyrosine phosphatase 1 (PTPMT1, Q8WUK0); 1-acyl-sn-glycerol-3-phosphate acyltransferase epsilon (AGPAT5, Q9NUQ2)

Metabolites:
Anteisopentadecanoyl-CoA; Anteisotridecanoyl-CoA; CDP-DG(a-13:0/a-15:0); CDP-DG(i-22:0/i-22:0); CL(a-13:0/a-15:0/i-22:0/i-22:0); Coenzyme A; Cytidine monophosphate; Cytidine triphosphate; Dihydroxyacetone phosphate; Glycerol 3-phosphate; Hydrogen Ion; LPA(a-13:0/0:0); NAD; NADH; PA(a-13:0/a-15:0); PG(a-13:0/a-15:0); PGP(a-13:0/a-15:0); Phosphate; Pyrophosphate; Water

References:
PMID 16678169, PMID 21173190, PMID 22409430, PMID 18238778, PMID 16460752, PMID 24549054, PMID 7772607, PMID 14702039, PMID 17974005